SRR9220757.asm1 (Gibbons-Lab/2021_microbiome_course_data): Iron uptake and metabolism
Organism: an organism or community that the file does not name
8 reactions and 5 genes.
The model file names no subsystems; reactions are grouped by the subsystem or pathway that their identifiers have in BiGG, VMH, KEGG or MetaCyc, so a group may be only a fragment of its pathway.

- Carboxymycobactin T (R=8 carbon, final carbon is carboxyl group) [cytosol] + H+ [periplasm] → Carboxymycobactin T (R=8 carbon, final carbon is carboxyl group) [periplasm] + H+ [cytosol]. Carboxymycobactin secretion  to periplasm, no gene assigned.
- Carboxymycobactin T (R=8 carbon, final carbon is carboxyl group) [periplasm] + H+ [periplasm] → Carboxymycobactin T (R=8 carbon, final carbon is carboxyl group) [extracellular space] + H+ [cytosol]. Carboxymycobactin secretion  to extracellular, no gene assigned.
- ATP [cytosol] + Fe(III)dicitrate [periplasm] + H2O [cytosol] → ADP [cytosol] + Fe(III)dicitrate [cytosol] + H+ [cytosol] + Phosphate [cytosol]. Iron transport from ferric dicitrate via ABC system  periplasm, encoded by k141_49_20 or (k141_28_54 and k141_28_55) or (k141_28_54 and k141_28_56).
- 2 Citrate + Iron (Fe3+) ⇌ Fe(III)dicitrate in the cytosol. Ferric dicitrate chelation, spontaneous (no gene).
- Ferrypyoverdine P putida KT2440 specific [extracellular space] + H+ [periplasm] → Ferrypyoverdine P putida KT2440 specific [periplasm] + H+ [cytosol]. Ferrypioverdine  Pputida specific  Ton dependent transport, no gene assigned.
- 2 Ferrypyoverdine P putida KT2440 specific + Reduced pyrroloquinoline-quinone ⇌ 2 Fe2+ + 2 H+ + Pyrroloquinoline-quinone + 2 Pyoverdine P putida specific in the periplasm. Ferrypyoverdine  dissociation reduction  Pputida specific, no gene assigned.
- ATP [cytosol] + H2O [cytosol] + Pyoverdine P putida specific [periplasm] → ADP [cytosol] + H+ [cytosol] + Phosphate [cytosol] + Pyoverdine P putida specific [extracellular space]. Pyoverdine export system, encoded by k141_1_22.
- Iron (Fe3+) + Pyoverdine P putida specific ⇌ Ferrypyoverdine P putida KT2440 specific in the extracellular space. Ferripyoverdine complex formation  P putida KT2440 specific, spontaneous (no gene).